One subsystem of redball (asaldivar93/haematococcus_lacustris), a genome-scale metabolic model of an organism or community that the file does not name: 4 reactions and 1 gene.

- 2 S-Adenosyl-L-methionine + 2 Reduced ferredoxin + Octanoyl-ACP (n-C8:0ACP) + 2 Sulfur → 2 Oxidized ferredoxin + 2 L-Methionine + 2 5-Deoxyadenosine + Lipoyl-[acyl carrier protein] in the chloroplast. lipoic acid synthetase (octanoyl-ACP), encoded by KAJ9506368.1.
- Lipoyl-[acyl carrier protein] + Apoprotein → acyl carrier protein + Protein N6-(lipoyl)lysine in the chloroplast. lipoyl(octanoyl) transferase (protein N6-octanoyltransferase), no gene assigned.
- Octanoyl-ACP (n-C8:0ACP) + Apoprotein → acyl carrier protein + Protein N6-(octanoyl)lysine in the chloroplast. lipoyl(octanoyl) transferase (protein N6-lipoyltransferase), no gene assigned.
- 2 S-Adenosyl-L-methionine + 2 Reduced ferredoxin + 2 Sulfur + Protein N6-(octanoyl)lysine → 2 Oxidized ferredoxin + 2 L-Methionine + 2 5-Deoxyadenosine + Protein N6-(lipoyl)lysine in the chloroplast. lipoic acid synthetase (protein N6-(octanoyl)lysine), encoded by KAJ9506368.1.

Subsystem: G_Lipoic acid metabolism